One subsystem of Path2Models BMID000000141119, a genome-scale metabolic model of Geobacillus sp. (strain Y412MC52): 1 reaction and 10 genes.
The model assigns no subsystems; reactions are grouped by the KEGG pathway of their KEGG reaction, so a group may be only a fragment of its pathway. Arrows are two-way because the pipeline did not curate directions.

- H2O + (E)-2-benzylidenesuccinyl-CoA(5-) <=> 2-carboxymethyl-3-hydroxyphenylpropionyl-CoA in the intracellular. R05599 (EC 4.2.1.-), encoded by MetaCyc_GH52_1081_MONOMER or MetaCyc_GH52_1484_MONOMER or MetaCyc_GH52_1647_MONOMER or MetaCyc_GH52_1727_MONOMER or MetaCyc_GH52_1969_MONOMER or MetaCyc_GH52_2047_MONOMER or MetaCyc_GH52_2082_MONOMER or MetaCyc_GH52_2083_MONOMER or MetaCyc_GH52_2817_MONOMER or MetaCyc_GH52_2909_MONOMER. KEGG R05599.

Genes: MetaCyc_GH52_1081_MONOMER, MetaCyc_GH52_1484_MONOMER, MetaCyc_GH52_1647_MONOMER, MetaCyc_GH52_1727_MONOMER, MetaCyc_GH52_1969_MONOMER, MetaCyc_GH52_2047_MONOMER, MetaCyc_GH52_2082_MONOMER, MetaCyc_GH52_2083_MONOMER, MetaCyc_GH52_2817_MONOMER, MetaCyc_GH52_2909_MONOMER

Subsystem: Toluene degradation